Nicotinate and nicotinamide metabolism in Methanocorpusculum labreanum (strain ATCC 43576 / DSM 4855 / Z)
Subsystem of Path2Models BMID000000140416, a genome-scale metabolic model of Methanocorpusculum labreanum (strain ATCC 43576 / DSM 4855 / Z). It holds 13 reactions and 12 genes.
The model assigns no subsystems; reactions are grouped by the KEGG pathway of their KEGG reaction, so a group may be only a fragment of its pathway. Arrows are two-way because the pipeline did not curate directions.

- H(+) + H(+) + Iminoaspartate + NADPH ⇌ L-aspartate(1-) + NADP(+) in the intracellular. L-aspartate:NADP+ oxidoreductase (deaminating) (EC 1.4.1.21), encoded by nadX [Mlab_0766].
- H(+) + H(+) + NADH(2-) + Iminoaspartate ⇌ L-aspartate(1-) + NAD(+) in the intracellular. L-aspartate:NAD+ oxidoreductase (deaminating) (EC 1.4.1.21), encoded by nadX [Mlab_0766].
- H(+) + hydrogen peroxide + Iminoaspartate ⇌ dioxygen + L-aspartate(1-) in the intracellular. L-aspartate:oxygen oxidoreductase (EC 1.4.3.16), encoded by nadX [Mlab_0766].
- H(+) + diphosphate(3-) + AMP + NAD(+) ⇌ NH4(+) + ATP + deamido-NAD(2-) in the intracellular. deamido-NAD+:ammonia ligase (AMP-forming) (EC 6.3.1.5, 6.3.5.1), encoded by nadE [Mlab_1353] or MetaCyc_GH7C_1404_MONOMER.
- H(+) + nicotinate beta-D-ribonucleotide + ATP ⇌ diphosphate(3-) + deamido-NAD(2-) in the intracellular. ATP:nicotinamide-nucleotide adenylyltransferase (EC 2.7.7.1, 2.7.7.18), encoded by MLAB_RS04020 [Mlab_0767] or MLAB_RS05395 [Mlab_1019].
- H2O + ATP + deamido-NAD(2-) + L-glutamine zwitterion ⇌ H(+) + diphosphate(3-) + AMP + NAD(+) + L-glutamate in the intracellular. Deamido-NAD+:L-glutamine amido-ligase (AMP-forming) (EC 6.3.1.5, 6.3.5.1), encoded by nadE [Mlab_1353].
- H(+) + ATP + beta-nicotinamide D-ribonucleotide ⇌ diphosphate(3-) + NAD(+) in the intracellular. ATP:nicotinamide-nucleotide adenylyltransferase (EC 2.7.7.1, 2.7.7.18), encoded by MLAB_RS04020 [Mlab_0767] or MLAB_RS05395 [Mlab_1019].
- H(+) + NADP(+) + ADP ⇌ ATP + NAD(+) in the intracellular. ATP:NAD+ 2'-phosphotransferase (EC 2.7.1.23), encoded by MLAB_RS02270 [Mlab_0428].
- NADPH + NAD(+) ⇌ NADH(2-) + NADP(+) in the intracellular. NADPH:NAD+ oxidoreductase (EC 1.6.1.1, 1.6.1.2), encoded by MLAB_RS02270 [Mlab_0428].
- 2 H(+) + 5-phosphoribosyl diphosphate + quinolinate(2-) ⇌ diphosphate(3-) + CO(2) + nicotinate beta-D-ribonucleotide in the intracellular. Nicotinate-nucleotide:pyrophosphate phosphoribosyltransferase (carboxylating) (EC 2.4.2.19), encoded by nadC [Mlab_1663] or MetaCyc_GH7C_1728_MONOMER.
- nicotinate beta-D-ribonucleotide + H2O ⇌ beta-D-ribosylnicotinate + phosphate in the intracellular. Nicotinate D-ribonucleotide phosphohydrolase (EC 3.1.3.5), encoded by surE [Mlab_0275].
- Iminoaspartate + glycerone phosphate ⇌ 2 H2O + quinolinate(2-) + phosphate in the intracellular. glycerone phosphate:iminosuccinate alkyltransferase (cyclizing) (EC 2.5.1.72), encoded by nadA [Mlab_1664] or MetaCyc_GH7C_1729_MONOMER.
- H2O + beta-nicotinamide D-ribonucleotide ⇌ beta-nicotinamide D-riboside + phosphate in the intracellular. Nicotinamide ribonucleotide phosphohydrolase (EC 3.1.3.5), encoded by surE [Mlab_0275] or MetaCyc_GH7C_278_MONOMER.